HepG2_ecModel_batch_MEM (SysBioChalmers/EnzymeConstrained_humanModels): Transport, extracellular (part 3 of 5)
Organism: an organism or community that the file does not name
1276 reactions and 126 genes.
The model file names no subsystems; reactions are grouped by the subsystem or pathway that their identifiers have in BiGG, VMH, KEGG or MetaCyc, so a group may be only a fragment of its pathway.

- cysteine [cytosol] + ornithine [extracellular] => cysteine [extracellular] + ornithine [cytosol]. HMR_5947, encoded by SLC7A9 or SLC7A6.
- cysteine [extracellular] + phenylalanine [cytosol] => cysteine [cytosol] + phenylalanine [extracellular]. (reversible), encoded by SLC7A5 or ABCA1.
- cysteine [cytosol] + histidine [extracellular] => cysteine [extracellular] + histidine [cytosol]. HMR_5963, encoded by SLC7A9 or SLC7A6.
- cysteine [extracellular] + tyrosine [cytosol] => cysteine [cytosol] + tyrosine [extracellular]. (reversible), encoded by SLC7A5.
- Na+ [extracellular] + tyrosine [extracellular] => Na+ [cytosol] + tyrosine [cytosol]. HMR_5318, encoded by SLC6A14.
- tyrosine [cytosol] => tyrosine [extracellular]. HMR_5074, encoded by SLC7A2 or SLC7A5 or SLC16A10 or SLC36A1 or SLC7A1 or SLC43A1 or SLC7A7 or SLC43A2 or SLC3A2.
- glycine [cytosol] + tyrosine [extracellular] => glycine [extracellular] + tyrosine [cytosol]. HMR_5464, encoded by SLC7A5.
- glycine [extracellular] + Na+ [extracellular] + serine [cytosol] => glycine [cytosol] + Na+ [cytosol] + serine [extracellular]. HMR_5589, encoded by SLC7A6 or SLC7A5.
- glycine [cytosol] + phenylalanine [extracellular] => glycine [extracellular] + phenylalanine [cytosol]. HMR_5463, encoded by SLC7A5.
- glycine [extracellular] + methionine [cytosol] + Na+ [extracellular] => glycine [cytosol] + methionine [extracellular] + Na+ [cytosol]. HMR_5590, encoded by SLC7A6 or SLC7A5.
- glycine [cytosol] + valine [extracellular] => glycine [extracellular] + valine [cytosol]. HMR_5469, encoded by SLC7A5.
- glycine [extracellular] + Na+ [extracellular] + tryptophan [cytosol] => glycine [cytosol] + Na+ [cytosol] + tryptophan [extracellular]. HMR_5591, encoded by SLC7A6 or SLC7A5.
- glycine [cytosol] + threonine [extracellular] => glycine [extracellular] + threonine [cytosol]. HMR_5470, encoded by SLC7A5 or SLC3A2.
- glycine [extracellular] + Na+ [extracellular] + phenylalanine [cytosol] => glycine [cytosol] + Na+ [cytosol] + phenylalanine [extracellular]. HMR_5592, encoded by SLC7A6 or SLC7A5.
- glycine [cytosol] + homoserine [extracellular] => glycine [extracellular] + homoserine [cytosol]. HMR_5471, encoded by SLC7A5.
- glycine [extracellular] + Na+ [extracellular] + tyrosine [cytosol] => glycine [cytosol] + Na+ [cytosol] + tyrosine [extracellular]. HMR_5593, encoded by SLC7A6 or SLC7A5.
- glycine [cytosol] + isoleucine [extracellular] => glycine [extracellular] + isoleucine [cytosol]. HMR_5472, encoded by SLC7A5.
- glycine [extracellular] + leucine [cytosol] + Na+ [extracellular] => glycine [cytosol] + leucine [extracellular] + Na+ [cytosol]. HMR_5595, encoded by SLC7A6 or SLC7A5.
- glycine [cytosol] + Na+ [extracellular] + serine [extracellular] => glycine [extracellular] + Na+ [cytosol] + serine [cytosol]. HMR_5632, encoded by SLC7A6 or SLC7A5.
- glycine [extracellular] + Na+ [extracellular] + proline [cytosol] => glycine [cytosol] + Na+ [cytosol] + proline [extracellular]. HMR_5596, encoded by SLC7A6 or SLC7A5.
- glycine [cytosol] + methionine [extracellular] + Na+ [extracellular] => glycine [extracellular] + methionine [cytosol] + Na+ [cytosol]. HMR_5647, encoded by SLC7A6 or SLC7A5.
- glycine [extracellular] + Na+ [extracellular] + valine [cytosol] => glycine [cytosol] + Na+ [cytosol] + valine [extracellular]. HMR_5598, encoded by SLC7A6 or SLC7A5.
- glycine [cytosol] + Na+ [extracellular] + tryptophan [extracellular] => glycine [extracellular] + Na+ [cytosol] + tryptophan [cytosol]. HMR_5662, encoded by SLC7A6 or SLC7A5.
- glycine [extracellular] + Na+ [extracellular] + threonine [cytosol] => glycine [cytosol] + Na+ [cytosol] + threonine [extracellular]. HMR_5599, encoded by SLC7A6 or SLC7A5.
- glycine [cytosol] + Na+ [extracellular] + phenylalanine [extracellular] => glycine [extracellular] + Na+ [cytosol] + phenylalanine [cytosol]. HMR_5677, encoded by SLC7A6.
- glycine [extracellular] + homoserine [cytosol] + Na+ [extracellular] => glycine [cytosol] + homoserine [extracellular] + Na+ [cytosol]. HMR_5600, encoded by SLC7A6 or SLC7A5.
- glycine [cytosol] + Na+ [extracellular] + tyrosine [extracellular] => glycine [extracellular] + Na+ [cytosol] + tyrosine [cytosol]. HMR_5692, encoded by SLC7A6.
- glycine [extracellular] + isoleucine [cytosol] + Na+ [extracellular] => glycine [cytosol] + isoleucine [extracellular] + Na+ [cytosol]. HMR_5601, encoded by SLC7A6 or SLC7A5.
- glycine [cytosol] + leucine [extracellular] + Na+ [extracellular] => glycine [extracellular] + leucine [cytosol] + Na+ [cytosol]. HMR_5722, encoded by SLC7A6.
- glycine [extracellular] + lysine [cytosol] + Na+ [extracellular] => glycine [cytosol] + lysine [extracellular] + Na+ [cytosol]. HMR_5827, encoded by SLC7A6.
- glycine [cytosol] + Na+ [extracellular] + proline [extracellular] => glycine [extracellular] + Na+ [cytosol] + proline [cytosol]. HMR_5737, encoded by SLC7A6.
- glycine [extracellular] + Na+ [extracellular] + ornithine [cytosol] => glycine [cytosol] + Na+ [cytosol] + ornithine [extracellular]. HMR_5829, encoded by SLC7A6.
- glycine [cytosol] + Na+ [extracellular] + valine [extracellular] => glycine [extracellular] + Na+ [cytosol] + valine [cytosol]. HMR_5767, encoded by SLC7A6.
- glycine [extracellular] + histidine [cytosol] + Na+ [extracellular] => glycine [cytosol] + histidine [extracellular] + Na+ [cytosol]. HMR_5830, encoded by SLC7A6.
- glycine [cytosol] + Na+ [extracellular] + threonine [extracellular] => glycine [extracellular] + Na+ [cytosol] + threonine [cytosol]. HMR_5782, encoded by SLC7A6.
- glycine [extracellular] + H+ [extracellular] => glycine [cytosol] + H+ [cytosol]. HMR_6371, encoded by SLC36A1 or SLC36A4.
- glycine [cytosol] + homoserine [extracellular] + Na+ [extracellular] => glycine [extracellular] + homoserine [cytosol] + Na+ [cytosol]. HMR_5797, encoded by SLC7A6.
- D-alanine [cytosol] + glycine [extracellular] => D-alanine [extracellular] + glycine [cytosol]. HMR_7644, encoded by SLC3A2.
- D-alanine [extracellular] + H+ [extracellular] => D-alanine [cytosol] + H+ [cytosol]. HMR_7645, encoded by SLC36A1.
- D-alanine [cytosol] + glutamine [extracellular] => D-alanine [extracellular] + glutamine [cytosol]. HMR_7643, encoded by SLC3A2.
- D-alanine [extracellular] => D-alanine [cytosol]. HMR_9190, encoded by SLC3A2.
- D-alanine [extracellular] + glutamine [cytosol] => D-alanine [cytosol] + glutamine [extracellular]. (reversible), encoded by SLC3A2.
- glutamine [extracellular] + leucine [cytosol] + Na+ [extracellular] => glutamine [cytosol] + leucine [extracellular] + Na+ [cytosol]. HMR_5625, encoded by SLC7A6 or SLC7A5.
- glutamine [cytosol] + valine [extracellular] => glutamine [extracellular] + valine [cytosol]. HMR_5496, encoded by SLC7A5.
- glutamine [extracellular] + Na+ [extracellular] + proline [cytosol] => glutamine [cytosol] + Na+ [cytosol] + proline [extracellular]. HMR_5626, encoded by SLC7A6 or SLC7A5.
- glutamine [cytosol] + threonine [extracellular] => glutamine [extracellular] + threonine [cytosol]. HMR_5497, encoded by SLC7A5 or SLC3A2.
- glutamine [extracellular] + Na+ [extracellular] + valine [cytosol] => glutamine [cytosol] + Na+ [cytosol] + valine [extracellular]. HMR_5628, encoded by SLC7A6 or SLC7A5.
- glutamine [cytosol] + homoserine [extracellular] => glutamine [extracellular] + homoserine [cytosol]. HMR_5498, encoded by SLC7A5.
- glutamine [extracellular] + Na+ [extracellular] + threonine [cytosol] => glutamine [cytosol] + Na+ [cytosol] + threonine [extracellular]. HMR_5629, encoded by SLC7A6 or SLC1A5.
- glutamine [cytosol] + isoleucine [extracellular] => glutamine [extracellular] + isoleucine [cytosol]. HMR_5499, encoded by SLC7A5.
- glutamine [extracellular] + homoserine [cytosol] + Na+ [extracellular] => glutamine [cytosol] + homoserine [extracellular] + Na+ [cytosol]. HMR_5630, encoded by SLC7A6 or SLC7A5.
- glutamine [cytosol] + Na+ [extracellular] + serine [extracellular] => glutamine [extracellular] + Na+ [cytosol] + serine [cytosol]. HMR_5634, encoded by SLC7A6 or SLC1A5.
- glutamine [extracellular] + isoleucine [cytosol] + Na+ [extracellular] => glutamine [cytosol] + isoleucine [extracellular] + Na+ [cytosol]. HMR_5631, encoded by SLC7A6 or SLC7A5.
- glutamine [cytosol] + methionine [extracellular] + Na+ [extracellular] => glutamine [extracellular] + methionine [cytosol] + Na+ [cytosol]. HMR_5649, encoded by SLC7A6 or SLC7A5.
- glutamine [extracellular] + lysine [cytosol] + Na+ [extracellular] => glutamine [cytosol] + lysine [extracellular] + Na+ [cytosol]. HMR_5837, encoded by SLC7A6.
- glutamine [cytosol] + Na+ [extracellular] + tryptophan [extracellular] => glutamine [extracellular] + Na+ [cytosol] + tryptophan [cytosol]. HMR_5664, encoded by SLC7A6 or SLC7A5.
- glutamine [extracellular] + Na+ [extracellular] + ornithine [cytosol] => glutamine [cytosol] + Na+ [cytosol] + ornithine [extracellular]. HMR_5839, encoded by SLC7A6.
- glutamine [cytosol] + Na+ [extracellular] + phenylalanine [extracellular] => glutamine [extracellular] + Na+ [cytosol] + phenylalanine [cytosol]. HMR_5679, encoded by SLC7A6.
- glutamine [extracellular] + histidine [cytosol] + Na+ [extracellular] => glutamine [cytosol] + histidine [extracellular] + Na+ [cytosol]. HMR_5840, encoded by SLC7A6.
- glutamine [cytosol] + Na+ [extracellular] + tyrosine [extracellular] => glutamine [extracellular] + Na+ [cytosol] + tyrosine [cytosol]. HMR_5694, encoded by SLC7A6.
- glutamine [extracellular] + H+ [cytosol] + Na+ [extracellular] => glutamine [cytosol] + H+ [extracellular] + Na+ [cytosol]. HMR_6380, encoded by SLC38A5 or SLC6A14 or SLC38A1 or SLC38A2.
- glutamine [cytosol] + leucine [extracellular] + Na+ [extracellular] => glutamine [extracellular] + leucine [cytosol] + Na+ [cytosol]. HMR_5724, encoded by SLC7A6.
- D-serine [cytosol] + glutamine [extracellular] => D-serine [extracellular] + glutamine [cytosol]. HMR_8733, encoded by SLC3A2.
- D-serine [extracellular] => D-serine [cytosol]. HMR 9191, encoded by SLC3A2.
- D-serine [cytosol] + glycine [extracellular] => D-serine [extracellular] + glycine [cytosol]. HMR_8734, encoded by SLC3A2.
- D-serine [extracellular] + glutamine [cytosol] => D-serine [cytosol] + glutamine [extracellular]. (reversible), encoded by SLC3A2.
- glutamine [extracellular] => glutamine [cytosol]. (reversible), encoded by SLC7A2 or SLC7A5 or SLC36A1 or SLC7A1 or SLC43A1 or SLC7A7 or SLC43A2 or SLC3A2.
- glutamine [cytosol] + Na+ [extracellular] + proline [extracellular] => glutamine [extracellular] + Na+ [cytosol] + proline [cytosol]. HMR_5739, encoded by SLC7A6.
- glutamine [extracellular] + glycine [cytosol] => glutamine [cytosol] + glycine [extracellular]. (reversible), encoded by SLC7A5.
- glutamine [cytosol] + Na+ [extracellular] + valine [extracellular] => glutamine [extracellular] + Na+ [cytosol] + valine [cytosol]. HMR_5769, encoded by SLC7A6.
- glutamine [extracellular] + serine [cytosol] => glutamine [cytosol] + serine [extracellular]. (reversible), encoded by SLC7A5 or SLC3A2.
- glutamine [cytosol] + Na+ [extracellular] + threonine [extracellular] => glutamine [extracellular] + Na+ [cytosol] + threonine [cytosol]. HMR_5784, encoded by SLC7A6 or SLC1A5.
- glutamine [extracellular] + methionine [cytosol] => glutamine [cytosol] + methionine [extracellular]. (reversible), encoded by SLC7A5.
- glutamine [cytosol] + homoserine [extracellular] + Na+ [extracellular] => glutamine [extracellular] + homoserine [cytosol] + Na+ [cytosol]. HMR_5799, encoded by SLC7A6.
- glutamine [extracellular] + tryptophan [cytosol] => glutamine [cytosol] + tryptophan [extracellular]. (reversible), encoded by SLC7A5.
- glutamine [cytosol] + isoleucine [extracellular] + Na+ [extracellular] => glutamine [extracellular] + isoleucine [cytosol] + Na+ [cytosol]. HMR_5814, encoded by SLC7A6.
- glutamine [extracellular] + phenylalanine [cytosol] => glutamine [cytosol] + phenylalanine [extracellular]. (reversible), encoded by SLC7A5.
- glutamine [cytosol] + lysine [extracellular] => glutamine [extracellular] + lysine [cytosol]. HMR_5909, encoded by SLC7A9 or SLC7A6.
- glutamine [extracellular] + tyrosine [cytosol] => glutamine [cytosol] + tyrosine [extracellular]. (reversible), encoded by SLC7A5.
- glutamine [cytosol] + ornithine [extracellular] => glutamine [extracellular] + ornithine [cytosol]. HMR_5941, encoded by SLC7A9 or SLC7A6.
- glutamine [extracellular] + leucine [cytosol] => glutamine [cytosol] + leucine [extracellular]. (reversible), encoded by SLC7A5.
- glutamine [cytosol] + histidine [extracellular] => glutamine [extracellular] + histidine [cytosol]. HMR_5957, encoded by SLC7A9 or SLC7A6.
- glutamine [extracellular] + proline [cytosol] => glutamine [cytosol] + proline [extracellular]. (reversible), encoded by SLC7A5.
- methionine [cytosol] + proline [extracellular] => methionine [extracellular] + proline [cytosol]. HMR_5517, encoded by SLC7A5.
- methionine [extracellular] + Na+ [extracellular] => methionine [cytosol] + Na+ [cytosol]. HMR_5324, encoded by SLC6A14 or SLC38A1 or SLC38A2 or SLC22A5.
- methionine [cytosol] => methionine [extracellular]. HMR_5073, encoded by SLC7A2 or SLC7A5 or SLC36A1 or SLC7A1 or SLC43A1 or SLC7A7 or SLC43A2 or SLC3A2.
- leucine [cytosol] + methionine [extracellular] => leucine [extracellular] + methionine [cytosol]. HMR_5516, encoded by SLC7A5 or SLC3A2.
- homoserine [cytosol] + leucine [extracellular] => homoserine [extracellular] + leucine [cytosol]. HMR_5561, encoded by SLC7A5.
- homoserine [extracellular] + Na+ [extracellular] + serine [cytosol] => homoserine [cytosol] + Na+ [cytosol] + serine [extracellular]. HMR_5800, encoded by SLC7A6.
- homoserine [cytosol] + serine [extracellular] => homoserine [extracellular] + serine [cytosol]. HMR_5510, encoded by SLC7A5.
- homoserine [extracellular] + methionine [cytosol] + Na+ [extracellular] => homoserine [cytosol] + methionine [extracellular] + Na+ [cytosol]. HMR_5801, encoded by SLC7A6.
- homoserine [cytosol] + methionine [extracellular] => homoserine [extracellular] + methionine [cytosol]. HMR_5521, encoded by SLC7A5.
- homoserine [extracellular] + Na+ [extracellular] + tryptophan [cytosol] => homoserine [cytosol] + Na+ [cytosol] + tryptophan [extracellular]. HMR_5802, encoded by SLC7A6.
- homoserine [cytosol] + tryptophan [extracellular] => homoserine [extracellular] + tryptophan [cytosol]. HMR_5531, encoded by SLC7A5 or ABCA1.
- homoserine [extracellular] + Na+ [extracellular] + phenylalanine [cytosol] => homoserine [cytosol] + Na+ [cytosol] + phenylalanine [extracellular]. HMR_5803, encoded by SLC7A6.
- homoserine [cytosol] + phenylalanine [extracellular] => homoserine [extracellular] + phenylalanine [cytosol]. HMR_5540, encoded by SLC7A5 or ABCA1.
- homoserine [extracellular] + Na+ [extracellular] + tyrosine [cytosol] => homoserine [cytosol] + Na+ [cytosol] + tyrosine [extracellular]. HMR_5804, encoded by SLC7A6.
- homoserine [cytosol] + tyrosine [extracellular] => homoserine [extracellular] + tyrosine [cytosol]. HMR_5548, encoded by SLC7A5.
- homoserine [extracellular] + leucine [cytosol] + Na+ [extracellular] => homoserine [cytosol] + leucine [extracellular] + Na+ [cytosol]. HMR_5806, encoded by SLC7A6.
- homoserine [cytosol] + proline [extracellular] => homoserine [extracellular] + proline [cytosol]. HMR_5566, encoded by SLC7A5.
- homoserine [extracellular] + Na+ [extracellular] + proline [cytosol] => homoserine [cytosol] + Na+ [cytosol] + proline [extracellular]. HMR_5807, encoded by SLC7A6.
- homoserine [cytosol] + valine [extracellular] => homoserine [extracellular] + valine [cytosol]. HMR_5573, encoded by SLC7A5.
- homoserine [extracellular] + Na+ [extracellular] + valine [cytosol] => homoserine [cytosol] + Na+ [cytosol] + valine [extracellular]. HMR_5809, encoded by SLC7A6.
- homoserine [cytosol] + threonine [extracellular] => homoserine [extracellular] + threonine [cytosol]. HMR_5575, encoded by SLC7A5.
- homoserine [extracellular] + Na+ [extracellular] + threonine [cytosol] => homoserine [cytosol] + Na+ [cytosol] + threonine [extracellular]. HMR_5810, encoded by SLC7A6.
- homoserine [cytosol] + isoleucine [extracellular] => homoserine [extracellular] + isoleucine [cytosol]. HMR_5577, encoded by SLC7A5.
- homoserine [extracellular] + isoleucine [cytosol] + Na+ [extracellular] => homoserine [cytosol] + isoleucine [extracellular] + Na+ [cytosol]. HMR_5811, encoded by SLC7A6.
- homoserine [cytosol] + Na+ [extracellular] + serine [extracellular] => homoserine [extracellular] + Na+ [cytosol] + serine [cytosol]. HMR_5645, encoded by SLC7A6 or SLC7A5.
- homoserine [extracellular] + lysine [cytosol] + Na+ [extracellular] => homoserine [cytosol] + lysine [extracellular] + Na+ [cytosol]. HMR_5897, encoded by SLC7A6.
- homoserine [cytosol] + methionine [extracellular] + Na+ [extracellular] => homoserine [extracellular] + methionine [cytosol] + Na+ [cytosol]. HMR_5660, encoded by SLC7A6 or SLC7A5.
- homoserine [extracellular] + Na+ [extracellular] + ornithine [cytosol] => homoserine [cytosol] + Na+ [cytosol] + ornithine [extracellular]. HMR_5899, encoded by SLC7A6.
- homoserine [cytosol] + Na+ [extracellular] + tryptophan [extracellular] => homoserine [extracellular] + Na+ [cytosol] + tryptophan [cytosol]. HMR_5675, encoded by SLC7A6 or SLC7A5.
- histidine [cytosol] + homoserine [extracellular] + Na+ [extracellular] => histidine [extracellular] + homoserine [cytosol] + Na+ [cytosol]. HMR_5900, encoded by SLC7A6.
- glycine [cytosol] + histidine [extracellular] => glycine [extracellular] + histidine [cytosol]. HMR_5955, encoded by SLC7A9 or SLC7A6.
- glycine [extracellular] + H+ [cytosol] + Na+ [extracellular] => glycine [cytosol] + H+ [extracellular] + Na+ [cytosol]. HMR_9606, encoded by SLC38A5.
- glycine [cytosol] + isoleucine [extracellular] + Na+ [extracellular] => glycine [extracellular] + isoleucine [cytosol] + Na+ [cytosol]. HMR_5812, encoded by SLC7A6.
- chloride [extracellular] + glycine [extracellular] + Na+ [extracellular] => chloride [cytosol] + glycine [cytosol] + Na+ [cytosol]. HMR_9616, encoded by SLC6A9.
- glycine [cytosol] + lysine [extracellular] => glycine [extracellular] + lysine [cytosol]. HMR_5907, encoded by SLC7A9 or SLC7A6.
- glycine [extracellular] + serine [cytosol] => glycine [cytosol] + serine [extracellular]. (reversible), encoded by SLC7A5 or SLC3A2.
- glycine [cytosol] + ornithine [extracellular] => glycine [extracellular] + ornithine [cytosol]. HMR_5939, encoded by SLC7A9 or SLC7A6.
- glycine [extracellular] + methionine [cytosol] => glycine [cytosol] + methionine [extracellular]. (reversible), encoded by SLC7A5.
- D-alanine [extracellular] + glycine [cytosol] => D-alanine [cytosol] + glycine [extracellular]. (reversible), encoded by SLC3A2.
- glycine [extracellular] + tryptophan [cytosol] => glycine [cytosol] + tryptophan [extracellular]. (reversible), encoded by SLC7A5.
- D-serine [extracellular] + glycine [cytosol] => D-serine [cytosol] + glycine [extracellular]. (reversible), encoded by SLC3A2.
- glycine [extracellular] + phenylalanine [cytosol] => glycine [cytosol] + phenylalanine [extracellular]. (reversible), encoded by SLC7A5.
- Na+ [extracellular] + phenylalanine [extracellular] => Na+ [cytosol] + phenylalanine [cytosol]. HMR_5319, encoded by SLC7A2 or SLC6A14 or SLC38A1 or SLC38A2 or SLC7A1.
- phenylalanine [cytosol] => phenylalanine [extracellular]. HMR_5082, encoded by SLC7A2 or SLC7A5 or SLC16A10 or SLC36A1 or SLC7A1 or SLC43A1 or SLC7A7 or SLC43A2 or SLC3A2.
- methionine [cytosol] + phenylalanine [extracellular] => methionine [extracellular] + phenylalanine [cytosol]. HMR_5513, encoded by SLC7A5.
- isoleucine [cytosol] + methionine [extracellular] => isoleucine [extracellular] + methionine [cytosol]. HMR_5522, encoded by SLC7A5.
- isoleucine [extracellular] + Na+ [extracellular] => isoleucine [cytosol] + Na+ [cytosol]. HMR_5316, encoded by SLC6A14.
- isoleucine [cytosol] => isoleucine [extracellular]. HMR_5092, encoded by SLC7A2 or SLC7A5 or SLC36A1 or SLC7A1 or SLC43A1 or SLC7A7 or SLC43A2 or SLC3A2.
- isoleucine [extracellular] + Na+ [extracellular] + serine [cytosol] => isoleucine [cytosol] + Na+ [cytosol] + serine [extracellular]. HMR_5815, encoded by SLC7A6.
- isoleucine [cytosol] + serine [extracellular] => isoleucine [extracellular] + serine [cytosol]. HMR_5511, encoded by SLC7A5.
- isoleucine [extracellular] + methionine [cytosol] + Na+ [extracellular] => isoleucine [cytosol] + methionine [extracellular] + Na+ [cytosol]. HMR_5816, encoded by SLC7A6.
- isoleucine [cytosol] + tryptophan [extracellular] => isoleucine [extracellular] + tryptophan [cytosol]. HMR_5532, encoded by SLC7A5 or ABCA1.
- isoleucine [extracellular] + Na+ [extracellular] + tryptophan [cytosol] => isoleucine [cytosol] + Na+ [cytosol] + tryptophan [extracellular]. HMR_5817, encoded by SLC7A6.
- isoleucine [cytosol] + phenylalanine [extracellular] => isoleucine [extracellular] + phenylalanine [cytosol]. HMR_5541, encoded by SLC7A5 or ABCA1.
- isoleucine [extracellular] + Na+ [extracellular] + phenylalanine [cytosol] => isoleucine [cytosol] + Na+ [cytosol] + phenylalanine [extracellular]. HMR_5818, encoded by SLC7A6.
- isoleucine [cytosol] + tyrosine [extracellular] => isoleucine [extracellular] + tyrosine [cytosol]. HMR_5549, encoded by SLC7A5.
- isoleucine [extracellular] + Na+ [extracellular] + tyrosine [cytosol] => isoleucine [cytosol] + Na+ [cytosol] + tyrosine [extracellular]. HMR_5819, encoded by SLC7A6.
- isoleucine [cytosol] + leucine [extracellular] => isoleucine [extracellular] + leucine [cytosol]. HMR_5562, encoded by SLC7A5.
- isoleucine [extracellular] + leucine [cytosol] + Na+ [extracellular] => isoleucine [cytosol] + leucine [extracellular] + Na+ [cytosol]. HMR_5821, encoded by SLC7A6.
- isoleucine [cytosol] + proline [extracellular] => isoleucine [extracellular] + proline [cytosol]. HMR_5567, encoded by SLC7A5.
- isoleucine [extracellular] + Na+ [extracellular] + proline [cytosol] => isoleucine [cytosol] + Na+ [cytosol] + proline [extracellular]. HMR_5822, encoded by SLC7A6.
- isoleucine [cytosol] + valine [extracellular] => isoleucine [extracellular] + valine [cytosol]. HMR_5574, encoded by SLC7A5.
- isoleucine [extracellular] + Na+ [extracellular] + valine [cytosol] => isoleucine [cytosol] + Na+ [cytosol] + valine [extracellular]. HMR_5824, encoded by SLC7A6.
- isoleucine [cytosol] + threonine [extracellular] => isoleucine [extracellular] + threonine [cytosol]. HMR_5576, encoded by SLC7A5.
- isoleucine [extracellular] + Na+ [extracellular] + threonine [cytosol] => isoleucine [cytosol] + Na+ [cytosol] + threonine [extracellular]. HMR_5825, encoded by SLC7A6.
- isoleucine [cytosol] + Na+ [extracellular] + serine [extracellular] => isoleucine [extracellular] + Na+ [cytosol] + serine [cytosol]. HMR_5646, encoded by SLC7A6 or SLC7A5.
- homoserine [cytosol] + isoleucine [extracellular] + Na+ [extracellular] => homoserine [extracellular] + isoleucine [cytosol] + Na+ [cytosol]. HMR_5826, encoded by SLC7A6.
- citrulline [cytosol] + homoserine [extracellular] + Na+ [extracellular] => citrulline [extracellular] + homoserine [cytosol] + Na+ [cytosol]. HMR_5901, encoded by SLC7A6.
- citrulline [extracellular] + valine [cytosol] => citrulline [cytosol] + valine [extracellular]. HMR_5983, encoded by SLC7A9 or SLC7A6.
- citrulline [cytosol] + leucine [extracellular] + Na+ [extracellular] => citrulline [extracellular] + leucine [cytosol] + Na+ [cytosol]. HMR_5876, encoded by SLC7A6.
- citrulline [extracellular] + threonine [cytosol] => citrulline [cytosol] + threonine [extracellular]. HMR_5984, encoded by SLC7A9 or SLC7A6.
- citrulline [cytosol] + Na+ [extracellular] + proline [extracellular] => citrulline [extracellular] + Na+ [cytosol] + proline [cytosol]. HMR_5881, encoded by SLC7A6.
- citrulline [extracellular] + homoserine [cytosol] => citrulline [cytosol] + homoserine [extracellular]. HMR_5985, encoded by SLC7A9 or SLC7A6.
- citrulline [cytosol] + Na+ [extracellular] + valine [extracellular] => citrulline [extracellular] + Na+ [cytosol] + valine [cytosol]. HMR_5891, encoded by SLC7A6.
- citrulline [extracellular] + isoleucine [cytosol] => citrulline [cytosol] + isoleucine [extracellular]. HMR_5986, encoded by SLC7A9 or SLC7A6.
- citrulline [cytosol] + Na+ [extracellular] + threonine [extracellular] => citrulline [extracellular] + Na+ [cytosol] + threonine [cytosol]. HMR_5896, encoded by SLC7A6.
- citrulline [extracellular] => citrulline [cytosol]. (reversible), encoded by SLC7A2.
- citrulline [cytosol] + isoleucine [extracellular] + Na+ [extracellular] => citrulline [extracellular] + isoleucine [cytosol] + Na+ [cytosol]. HMR_5906, encoded by SLC7A6.
- citrulline [extracellular] + lysine [cytosol] => citrulline [cytosol] + lysine [extracellular]. (reversible), encoded by SLC7A6 or SLC7A5.
- arginine [extracellular] + citrulline [cytosol] => arginine [cytosol] + citrulline [extracellular]. (reversible), encoded by SLC7A6 or SLC7A5.
- citrulline [extracellular] + histidine [cytosol] => citrulline [cytosol] + histidine [extracellular]. (reversible), encoded by SLC7A6 or SLC7A5.
- histidine [extracellular] + serine [cytosol] => histidine [cytosol] + serine [extracellular]. HMR_5958, encoded by SLC7A9 or SLC7A6.
- histidine [cytosol] + ornithine [extracellular] => histidine [extracellular] + ornithine [cytosol]. HMR_5585, encoded by SLC7A6 or SLC7A5.
- histidine [extracellular] + methionine [cytosol] => histidine [cytosol] + methionine [extracellular]. HMR_5959, encoded by SLC7A9 or SLC7A6.
- histidine [cytosol] + Na+ [extracellular] + serine [extracellular] => histidine [extracellular] + Na+ [cytosol] + serine [cytosol]. HMR_5845, encoded by SLC7A6.
- histidine [extracellular] + tryptophan [cytosol] => histidine [cytosol] + tryptophan [extracellular]. HMR_5960, encoded by SLC7A9 or SLC7A6.
- histidine [cytosol] + methionine [extracellular] + Na+ [extracellular] => histidine [extracellular] + methionine [cytosol] + Na+ [cytosol]. HMR_5850, encoded by SLC7A6.
- histidine [extracellular] + phenylalanine [cytosol] => histidine [cytosol] + phenylalanine [extracellular]. HMR_5961, encoded by SLC7A9 or SLC7A6.
- histidine [cytosol] + Na+ [extracellular] + tryptophan [extracellular] => histidine [extracellular] + Na+ [cytosol] + tryptophan [cytosol]. HMR_5855, encoded by SLC7A6.
- histidine [extracellular] + tyrosine [cytosol] => histidine [cytosol] + tyrosine [extracellular]. HMR_5962, encoded by SLC7A9 or SLC7A6.
- histidine [cytosol] + Na+ [extracellular] + phenylalanine [extracellular] => histidine [extracellular] + Na+ [cytosol] + phenylalanine [cytosol]. HMR_5860, encoded by SLC7A6.
- histidine [extracellular] + leucine [cytosol] => histidine [cytosol] + leucine [extracellular]. HMR_5964, encoded by SLC7A9 or SLC7A6.
- histidine [cytosol] + Na+ [extracellular] + tyrosine [extracellular] => histidine [extracellular] + Na+ [cytosol] + tyrosine [cytosol]. HMR_5865, encoded by SLC7A6.
- histidine [extracellular] + proline [cytosol] => histidine [cytosol] + proline [extracellular]. HMR_5965, encoded by SLC7A9 or SLC7A6.
- histidine [cytosol] + leucine [extracellular] + Na+ [extracellular] => histidine [extracellular] + leucine [cytosol] + Na+ [cytosol]. HMR_5875, encoded by SLC7A6.
- histidine [extracellular] + valine [cytosol] => histidine [cytosol] + valine [extracellular]. HMR_5967, encoded by SLC7A9 or SLC7A6.
- histidine [cytosol] + Na+ [extracellular] + proline [extracellular] => histidine [extracellular] + Na+ [cytosol] + proline [cytosol]. HMR_5880, encoded by SLC7A6.
- histidine [extracellular] + threonine [cytosol] => histidine [cytosol] + threonine [extracellular]. HMR_5968, encoded by SLC7A9 or SLC7A6.
- histidine [cytosol] + Na+ [extracellular] + valine [extracellular] => histidine [extracellular] + Na+ [cytosol] + valine [cytosol]. HMR_5890, encoded by SLC7A6.
- histidine [extracellular] + homoserine [cytosol] => histidine [cytosol] + homoserine [extracellular]. HMR_5969, encoded by SLC7A9 or SLC7A6.
- histidine [cytosol] + Na+ [extracellular] + threonine [extracellular] => histidine [extracellular] + Na+ [cytosol] + threonine [cytosol]. HMR_5895, encoded by SLC7A6.
- histidine [extracellular] + isoleucine [cytosol] => histidine [cytosol] + isoleucine [extracellular]. HMR_5970, encoded by SLC7A9 or SLC7A6.
- histidine [cytosol] + isoleucine [extracellular] + Na+ [extracellular] => histidine [extracellular] + isoleucine [cytosol] + Na+ [cytosol]. HMR_5905, encoded by SLC7A6.
- H+ [cytosol] + histidine [extracellular] + Na+ [extracellular] => H+ [extracellular] + histidine [cytosol] + Na+ [cytosol]. HMR_6384, encoded by SLC38A5 or SLC6A14 or SLC38A2.
- arginine [extracellular] + histidine [cytosol] => arginine [cytosol] + histidine [extracellular]. (reversible), encoded by SLC7A6 or SLC7A5.
- chloride [extracellular] + histidine [extracellular] + 2 Na+ [extracellular] => chloride [cytosol] + histidine [cytosol] + 2 Na+ [cytosol]. HMR 9593, encoded by SLC6A14 or SLC6A9.
- histidine [extracellular] => histidine [cytosol]. (reversible), encoded by SLC7A2 or SLC7A5 or SLC36A1 or SLC7A1 or SLC43A1 or SLC7A7 or SLC43A2 or SLC3A2.
- histidine [extracellular] + lysine [cytosol] => histidine [cytosol] + lysine [extracellular]. (reversible), encoded by SLC7A6 or SLC7A5.
- lysine [extracellular] + serine [cytosol] => lysine [cytosol] + serine [extracellular]. HMR_5910, encoded by SLC7A9 or SLC7A6.
- lysine [cytosol] + Na+ [extracellular] + serine [extracellular] => lysine [extracellular] + Na+ [cytosol] + serine [cytosol]. HMR_5842, encoded by SLC7A6 or SLC7A7.
- lysine [extracellular] + methionine [cytosol] => lysine [cytosol] + methionine [extracellular]. HMR_5911, encoded by SLC7A9 or SLC7A6.
- lysine [cytosol] + methionine [extracellular] + Na+ [extracellular] => lysine [extracellular] + methionine [cytosol] + Na+ [cytosol]. HMR_5847, encoded by SLC7A6.
- lysine [extracellular] + tryptophan [cytosol] => lysine [cytosol] + tryptophan [extracellular]. HMR_5912, encoded by SLC7A9 or SLC7A6.
- lysine [cytosol] + Na+ [extracellular] + tryptophan [extracellular] => lysine [extracellular] + Na+ [cytosol] + tryptophan [cytosol]. HMR_5852, encoded by SLC7A6.
- lysine [extracellular] + phenylalanine [cytosol] => lysine [cytosol] + phenylalanine [extracellular]. HMR_5913, encoded by SLC7A9 or SLC7A6.
- lysine [cytosol] + Na+ [extracellular] + phenylalanine [extracellular] => lysine [extracellular] + Na+ [cytosol] + phenylalanine [cytosol]. HMR_5857, encoded by SLC7A6.
- lysine [extracellular] + tyrosine [cytosol] => lysine [cytosol] + tyrosine [extracellular]. HMR_5914, encoded by SLC7A9 or SLC7A6.
- lysine [cytosol] + Na+ [extracellular] + tyrosine [extracellular] => lysine [extracellular] + Na+ [cytosol] + tyrosine [cytosol]. HMR_5862, encoded by SLC7A6.
- leucine [cytosol] + lysine [extracellular] => leucine [extracellular] + lysine [cytosol]. HMR_5916, encoded by SLC7A9 or SLC7A6.
- leucine [extracellular] + Na+ [extracellular] + serine [cytosol] => leucine [cytosol] + Na+ [cytosol] + serine [extracellular]. HMR_5725, encoded by SLC7A6.
- leucine [cytosol] + serine [extracellular] => leucine [extracellular] + serine [cytosol]. HMR_5505, encoded by SLC7A5.
- leucine [extracellular] + methionine [cytosol] + Na+ [extracellular] => leucine [cytosol] + methionine [extracellular] + Na+ [cytosol]. HMR_5726, encoded by SLC7A6.
- leucine [cytosol] + tryptophan [extracellular] => leucine [extracellular] + tryptophan [cytosol]. HMR_5526, encoded by SLC7A5.
- leucine [extracellular] + Na+ [extracellular] + tryptophan [cytosol] => leucine [cytosol] + Na+ [cytosol] + tryptophan [extracellular]. HMR_5727, encoded by SLC7A6.
- leucine [cytosol] + phenylalanine [extracellular] => leucine [extracellular] + phenylalanine [cytosol]. HMR_5535, encoded by SLC7A5 or ABCA1.
- leucine [extracellular] + Na+ [extracellular] + phenylalanine [cytosol] => leucine [cytosol] + Na+ [cytosol] + phenylalanine [extracellular]. HMR_5728, encoded by SLC7A6.
- leucine [cytosol] + tyrosine [extracellular] => leucine [extracellular] + tyrosine [cytosol]. HMR_5543, encoded by SLC7A5.
- leucine [extracellular] + Na+ [extracellular] + tyrosine [cytosol] => leucine [cytosol] + Na+ [cytosol] + tyrosine [extracellular]. HMR_5729, encoded by SLC7A6.
- leucine [cytosol] + proline [extracellular] => leucine [extracellular] + proline [cytosol]. HMR_5557, encoded by SLC7A5.
- leucine [extracellular] + Na+ [extracellular] + proline [cytosol] => leucine [cytosol] + Na+ [cytosol] + proline [extracellular]. HMR_5731, encoded by SLC7A6.
- leucine [cytosol] + valine [extracellular] => leucine [extracellular] + valine [cytosol]. HMR_5559, encoded by SLC7A5.
- leucine [extracellular] + Na+ [extracellular] + valine [cytosol] => leucine [cytosol] + Na+ [cytosol] + valine [extracellular]. HMR_5733, encoded by SLC7A6.
- leucine [cytosol] + threonine [extracellular] => leucine [extracellular] + threonine [cytosol]. HMR_5560, encoded by SLC7A5.
- leucine [extracellular] + Na+ [extracellular] + threonine [cytosol] => leucine [cytosol] + Na+ [cytosol] + threonine [extracellular]. HMR_5734, encoded by SLC7A6.
- leucine [cytosol] + Na+ [extracellular] + serine [extracellular] => leucine [extracellular] + Na+ [cytosol] + serine [cytosol]. HMR_5640, encoded by SLC7A6 or SLC7A5.
- homoserine [cytosol] + leucine [extracellular] + Na+ [extracellular] => homoserine [extracellular] + leucine [cytosol] + Na+ [cytosol]. HMR_5735, encoded by SLC7A6.
- homoserine [extracellular] + Na+ [extracellular] => homoserine [cytosol] + Na+ [cytosol]. HMR_6379, encoded by SLC7A2 or SLC7A1.
- homoserine [cytosol] + Na+ [extracellular] + phenylalanine [extracellular] => homoserine [extracellular] + Na+ [cytosol] + phenylalanine [cytosol]. HMR_5690, encoded by SLC7A6.
- H+ [cytosol] + homoserine [extracellular] + Na+ [extracellular] => H+ [extracellular] + homoserine [cytosol] + Na+ [cytosol]. HMR_6383, encoded by SLC7A2 or SLC7A1.
- homoserine [cytosol] + Na+ [extracellular] + tyrosine [extracellular] => homoserine [extracellular] + Na+ [cytosol] + tyrosine [cytosol]. HMR_5705, encoded by SLC7A6.
- homoserine [extracellular] + serine [cytosol] => homoserine [cytosol] + serine [extracellular]. (reversible), encoded by SLC7A5.
- homoserine [cytosol] + Na+ [extracellular] + proline [extracellular] => homoserine [extracellular] + Na+ [cytosol] + proline [cytosol]. HMR_5750, encoded by SLC7A6.
- homoserine [extracellular] + methionine [cytosol] => homoserine [cytosol] + methionine [extracellular]. (reversible), encoded by SLC7A5.
- homoserine [cytosol] + Na+ [extracellular] + valine [extracellular] => homoserine [extracellular] + Na+ [cytosol] + valine [cytosol]. HMR_5780, encoded by SLC7A6.
- homoserine [extracellular] + tryptophan [cytosol] => homoserine [cytosol] + tryptophan [extracellular]. (reversible), encoded by SLC7A5 or ABCA1.
- homoserine [cytosol] + Na+ [extracellular] + threonine [extracellular] => homoserine [extracellular] + Na+ [cytosol] + threonine [cytosol]. HMR_5795, encoded by SLC7A6.
- homoserine [extracellular] + phenylalanine [cytosol] => homoserine [cytosol] + phenylalanine [extracellular]. (reversible), encoded by SLC7A5 or ABCA1.
- homoserine [cytosol] + lysine [extracellular] => homoserine [extracellular] + lysine [cytosol]. HMR_5921, encoded by SLC7A9 or SLC7A6.
- homoserine [extracellular] + tyrosine [cytosol] => homoserine [cytosol] + tyrosine [extracellular]. (reversible), encoded by SLC7A5.
- homoserine [cytosol] + ornithine [extracellular] => homoserine [extracellular] + ornithine [cytosol]. HMR_5953, encoded by SLC7A9 or SLC7A6.
- homoserine [extracellular] + leucine [cytosol] => homoserine [cytosol] + leucine [extracellular]. (reversible), encoded by SLC7A5.
- glycine [extracellular] + homoserine [cytosol] => glycine [cytosol] + homoserine [extracellular]. (reversible), encoded by SLC7A5.
- homoserine [extracellular] + proline [cytosol] => homoserine [cytosol] + proline [extracellular]. (reversible), encoded by SLC7A5.
- alanine [extracellular] + homoserine [cytosol] => alanine [cytosol] + homoserine [extracellular]. (reversible), encoded by SLC7A5.
- homoserine [extracellular] + valine [cytosol] => homoserine [cytosol] + valine [extracellular]. (reversible), encoded by SLC7A5.
- glutamine [extracellular] + homoserine [cytosol] => glutamine [cytosol] + homoserine [extracellular]. (reversible), encoded by SLC7A5.
- homoserine [extracellular] + threonine [cytosol] => homoserine [cytosol] + threonine [extracellular]. (reversible), encoded by SLC7A5.
- cysteine [extracellular] + homoserine [cytosol] => cysteine [cytosol] + homoserine [extracellular]. (reversible), encoded by SLC7A5.
- homoserine [extracellular] + isoleucine [cytosol] => homoserine [cytosol] + isoleucine [extracellular]. (reversible), encoded by SLC7A5.
- asparagine [extracellular] + homoserine [cytosol] => asparagine [cytosol] + homoserine [extracellular]. (reversible), encoded by SLC7A5.
- isoleucine [extracellular] + lysine [cytosol] + Na+ [extracellular] => isoleucine [cytosol] + lysine [extracellular] + Na+ [cytosol]. HMR_5902, encoded by SLC7A6.
- isoleucine [cytosol] + methionine [extracellular] + Na+ [extracellular] => isoleucine [extracellular] + methionine [cytosol] + Na+ [cytosol]. HMR_5661, encoded by SLC7A6 or SLC7A5.
- isoleucine [extracellular] + Na+ [extracellular] + ornithine [cytosol] => isoleucine [cytosol] + Na+ [cytosol] + ornithine [extracellular]. HMR_5904, encoded by SLC7A6.
- isoleucine [cytosol] + Na+ [extracellular] + tryptophan [extracellular] => isoleucine [extracellular] + Na+ [cytosol] + tryptophan [cytosol]. HMR_5676, encoded by SLC7A6 or SLC7A5.
- chloride [extracellular] + isoleucine [extracellular] + 2 Na+ [extracellular] => chloride [cytosol] + isoleucine [cytosol] + 2 Na+ [cytosol]. HMR_9594, encoded by SLC6A14 or SLC6A9.